Cardiolipin Biosynthesis CL(18:4(6Z,9Z,12Z,15Z)/16:0/22:5(4Z,7Z,10Z,13Z,16Z)/16:0) (SMP0659733)

Organism: Rattus norvegicus
Category: Metabolite Pathway / Metabolic
Propagated by homology from SMP021919

Summary:
Cardiolipin (CL) is an important component of the inner mitochondrial membrane where it constitutes about 20% of the total lipid composition. It is essential for the optimal function of numerous enzymes that are involved in mitochondrial energy metabolism (Wikipedia). Cardiolipin biosynthesis occurs mainly in the mitochondria, but there also exists an alternative synthesis route for CDP-diacylglycerol that takes place in the endoplasmic reticulum. This second route may supplement this pathway. All membrane-localized enzymes are coloured dark green in the image. First, dihydroxyacetone phosphate (or glycerone phosphate) from glycolysis is used by the cytosolic enzyme glycerol-3-phosphate dehydrogenase [NAD(+)] to synthesize sn-glycerol 3-phosphate. Second, the mitochondrial outer membrane enzyme glycerol-3-phosphate acyltransferase esterifies an acyl-group to the sn-1 position of sn-glycerol 3-phosphate to form 1-acyl-sn-glycerol 3-phosphate (lysophosphatidic acid or LPA). Third, the enzyme 1-acyl-sn-glycerol-3-phosphate acyltransferase converts LPA into phosphatidic acid (PA or 1,2-diacyl-sn-glycerol 3-phosphate) by esterifying an acyl-group to the sn-2 position of the glycerol backbone. PA is then transferred to the inner mitochondrial membrane to continue cardiolipin synthesis. Fourth, magnesium-dependent phosphatidate cytidylyltransferase catalyzes the conversion of PA into CDP-diacylglycerol. Fifth, CDP-diacylglycerol--glycerol-3-phosphate 3-phosphatidyltransferase synthesizes phosphatidylglycerophosphate (PGP). Sixth, phosphatidylglycerophosphatase and protein-tyrosine phosphatase dephosphorylates PGP to form phosphatidylglycerol (PG). Last, cardiolipin synthase catalyzes the synthesis of cardiolipin by transferring a phosphatidyl group from a second CDP-diacylglycerol to PG. It requires a divalent metal cation cofactor.

References:
PMID 15057822, PMID 22673903, PMID 15489334, PMID 15632090